One subsystem of 378_genome (pavan-kumar-s/community_modelling), a genome-scale metabolic model of an organism or community that the file does not name: 5 reactions and 2 genes.

1. Glycerone phosphate phosphohydrolase (alkaline optimum), EC 3.1.3.2
   H2O + Glycerone-phosphate => Phosphate + Glycerone  (cytosol)
   Genes: NODE_1_1565855_1567360 or NODE_3_109613_111361

2. thiamin monophosphate phosphohydrolase, EC 3.1.3.2
   H2O + Thiamine phosphate => Phosphate + Thiamin  (cytosol)
   Genes: NODE_1_1565855_1567360 or NODE_3_109613_111361

3. 4-Nitrophenyl phosphate phosphohydrolase, EC 3.1.3.2
   H2O + 4-Nitrophenyl phosphate => Phosphate + PNP  (cytosol)
   Genes: NODE_1_1565855_1567360 or NODE_3_109613_111361

4. 2-Amino-4-hydroxy-6-(erythro-1,2,3-trihydroxypropyl) dihydropteridine triphosphate phosphohydrolase (alkaline optimum), EC 3.1.3.2, 3.1.3.1
   3 H2O + 7,8-Dihydroneopterin 3'-triphosphate => 2 H+ + 3 Phosphate + Dihydroneopterin  (cytosol)
   Genes: NODE_1_1565855_1567360 or NODE_3_109613_111361

5. alkaline phosphatase, EC 3.1.3.2, 3.1.3.1
   H2O + ethylphosphate => Phosphate + Ethanol  (cytosol)
   Genes: NODE_1_1565855_1567360 or NODE_3_109613_111361

Genes: NODE_1_1565855_1567360, NODE_3_109613_111361

Subsystem: diethylphosphate degradation